Pathway: One carbon pool by folate - Bibersteinia trehalosi USDA-ARS-USMARC-190
KEGG pathway btra00670
Organism: Bibersteinia trehalosi USDA-ARS-USMARC-190 (Prokaryotes > Bacteria > other Gammaproteobacteria > Bibersteinia)
Derived from the reference map by orthology, which does not show that the pathway is active here.
Class: Metabolism > Metabolism of cofactors and vitamins

[C1-unit interconversion, prokaryotes (module M00140, partly present)]
(1) Tetrahydrofolate <=> 5,10-Methylenetetrahydrofolate. 5,10-Methylenetetrahydrofolate + Glycine + H2O <=> Tetrahydrofolate + L-Serine (R00945, EC 2.1.2.1). Catalysed by glycine hydroxymethyltransferase: F544_12790.
(2) 5,10-Methylenetetrahydrofolate <=> 5,10-Methenyltetrahydrofolate. 5,10-Methylenetetrahydrofolate + NADP+ <=> 5,10-Methenyltetrahydrofolate + NADPH (R01220, EC 1.5.1.5). Catalysed by methylenetetrahydrofolate dehydrogenase (NADP+) / methenyltetrahydrofolate cyclohydrolase: F544_10580.
(3) 5,10-Methenyltetrahydrofolate <=> 10-Formyltetrahydrofolate. 5,10-Methenyltetrahydrofolate + H2O <=> 10-Formyltetrahydrofolate + H+ (R01655, EC 3.5.4.9). Catalysed by methylenetetrahydrofolate dehydrogenase (NADP+) / methenyltetrahydrofolate cyclohydrolase: F544_10580.
(4) 10-Formyltetrahydrofolate <=> Tetrahydrofolate. Reaction R00943. No gene is listed for this step.

[Further reactions]
  5-Methyltetrahydrofolate <=> Tetrahydrofolate. 5-Methyltetrahydrofolate + L-Homocysteine <=> Tetrahydrofolate + L-Methionine (R00946, EC 2.1.1.13). Catalysed by 5-methyltetrahydrofolate--homocysteine methyltransferase: F544_16800.
  5,10-Methylenetetrahydrofolate <=> Dihydrofolate. dUMP + 5,10-Methylenetetrahydrofolate <=> Dihydrofolate + dTMP (R02101, EC 2.1.1.45). Catalysed by thymidylate synthase: F544_7840.
  Dihydrofolate <=> Tetrahydrofolate. Tetrahydrofolate + NAD+ <=> Dihydrofolate + NADH + H+ (R00936, EC 1.5.1.3). Catalysed by dihydrofolate reductase: F544_13390.
  Dihydrofolate <=> Tetrahydrofolate. Tetrahydrofolate + NADP+ <=> Dihydrofolate + NADPH + H+ (R00939, EC 1.5.1.3). Catalysed by dihydrofolate reductase: F544_13390.
  5,10-Methylenetetrahydrofolate => 5-Methyltetrahydrofolate. 5-Methyltetrahydrofolate + NAD+ <=> 5,10-Methylenetetrahydrofolate + NADH + H+ (R07168, EC 1.5.1.54). Catalysed by methylenetetrahydrofolate reductase (NADH): F544_13280.
  Folinic acid => 5,10-Methenyltetrahydrofolate. ATP + Folinic acid + H+ <=> ADP + Orthophosphate + 5,10-Methenyltetrahydrofolate (R02301, EC 6.3.3.2). Catalysed by 5-formyltetrahydrofolate cyclo-ligase: F544_5170.
  5,10-Methenyltetrahydrofolate => Tetrahydrofolate. 5'-Phosphoribosylglycinamide + 5,10-Methenyltetrahydrofolate + H2O <=> 5'-Phosphoribosyl-N-formylglycinamide + Tetrahydrofolate (R04326, EC 2.1.2.2). Catalysed by phosphoribosylglycinamide formyltransferase 1: F544_11480.
  10-Formyltetrahydrofolate => Tetrahydrofolate. L-Methionyl-tRNA + 10-Formyltetrahydrofolate <=> Tetrahydrofolate + N-Formylmethionyl-tRNA (R03940, EC 2.1.2.9). Catalysed by methionyl-tRNA formyltransferase: F544_4950.
  10-Formyltetrahydrofolate <=> Tetrahydrofolate. 10-Formyltetrahydrofolate + 5'-Phosphoribosylglycinamide <=> Tetrahydrofolate + 5'-Phosphoribosyl-N-formylglycinamide (R04325, EC 2.1.2.2). Catalysed by phosphoribosylglycinamide formyltransferase 1: F544_11480.
  10-Formyltetrahydrofolate <=> Tetrahydrofolate. 10-Formyltetrahydrofolate + 1-(5'-Phosphoribosyl)-5-amino-4-imidazolecarboxamide <=> Tetrahydrofolate + 1-(5'-Phosphoribosyl)-5-formamido-4-imidazolecarboxamide (R04560, EC 2.1.2.3). Catalysed by phosphoribosylaminoimidazolecarboxamide formyltransferase / IMP cyclohydrolase: F544_11470.
  Folate => Tetrahydrofolate. Tetrahydrofolate + 2 NAD+ <=> Folate + 2 NADH + 2 H+ (R00937, EC 1.5.1.3). Catalysed by dihydrofolate reductase: F544_13390.
  Folate => Tetrahydrofolate. Tetrahydrofolate + 2 NADP+ <=> Folate + 2 NADPH + 2 H+ (R00940, EC 1.5.1.3). Catalysed by dihydrofolate reductase: F544_13390.
  Folate <=> Dihydrofolate. Dihydrofolate + NAD+ <=> Folate + NADH + H+ (R02235, EC 1.5.1.3). Catalysed by dihydrofolate reductase: F544_13390.
  Folate <=> Dihydrofolate. Dihydrofolate + NADP+ <=> Folate + NADPH + H+ (R02236, EC 1.5.1.3). Catalysed by dihydrofolate reductase: F544_13390.

[Modules complete in this genome]
  Tetrahydrofolate biosynthesis, GTP => THF (M00126)
